purine nucleobases degradation II (anaerobic) in an organism or community that the file does not name
Subsystem of output_orthofinder_from_CFT073 (PaulineGHG/aucomana), a genome-scale metabolic model of an organism or community that the file does not name. It holds 10 reactions and 12 genes.

- ATP + acetate ⇌ ADP + acetyl phosphate in the cytosol. Acetate kinase, encoded by (LF82_2233) or (LF82_0017).
- phosphate + acetyl-CoA ⇌ acetyl phosphate + CoA in the cytosol. Phosphate acetyltransferase, encoded by LF82_1763.
- an N10-formyltetrahydrofolate + H2O → a tetrahydrofolate + formate + H+ in the cytosol. Formyltetrahydrofolate deformylase, encoded by LF82_1786.
- L-serine + a tetrahydrofolate ⇌ a 5,10-methylenetetrahydrofolate + glycine + H2O in the cytosol. Serine hydroxymethyltransferase, encoded by LF82_0891.
- H+ + H2O + guanine → ammonium + xanthine in the cytosol. Guanine deaminase, encoded by LF82_0956.
- xanthine + H2O + NAD+ ⇌ urate + NADH + H+ in the cytosol. Xanthine dehydrogenase, encoded by (LF82_2445) or (LF82_2443) or (LF82_2444).
- L-serine → H2O + 2-aminoprop-2-enoate in the cytosol. L-serine dehydratase 2, encoded by (LF82_2095) or (LF82_2094) or (LF82_2236).
- hypoxanthine + H2O + NAD+ ⇌ 6,8-dihydroxypurine + NADH + H+ in the cytosol. Xanthine dehydrogenase, encoded by (LF82_2445) or (LF82_2443) or (LF82_2444).
- 6,8-dihydroxypurine + H2O + NAD+ → urate + NADH + H+ in the cytosol. Xanthine dehydrogenase, encoded by (LF82_2443) or (LF82_2445) or (LF82_2444).
- purine + H2O + NAD+ → 8-hydroxypurine + NADH + H+ in the cytosol. Xanthine dehydrogenase, encoded by (LF82_2445) or (LF82_2443) or (LF82_2444).

Genes: LF82_2233, LF82_0017, LF82_1786, LF82_0891, LF82_0956, LF82_1763, LF82_2095, LF82_2094, LF82_2236, LF82_2445, LF82_2443, LF82_2444